AGORA2 Streptococcus pneumoniae GA58581: Pentose and glucuronate interconversions
Organism: Streptococcus pneumoniae GA58581
6 reactions and 4 genes.

1. L-arabinitol:NADP oxidoreductase (ABTOXy), EC 1.1.1.21
   L-arabinitol + NADP+ ⇌ L-arabinose + H+ + NADPH  (cytosol)
   Genes: CN59_RS08115
   MetaNetX MNXR757

2. L-arabinose isomerase (ARAI), EC 5.3.1.4
   L-arabinose ⇌ L-Ribulose  (cytosol)
   MetaNetX MNXR5440

3. 2-dehydro-3-deoxygluconokinase (DDGLK), EC 2.7.1.178, 2.7.1.45
   2-Dehydro-3-deoxy-D-gluconate + ATP → 2-Dehydro-3-deoxy-D-gluconate 6-phosphate + ADP + H+  (cytosol)
   Genes: CN59_RS04625

4. L-ribulose-5-phosphate 3-epimerase (RB5PE), EC 5.1.3.22, 5.-.-.-
   L-Ribulose 5-phosphate ⇌ L-Xylulose 5-phosphate  (cytosol)
   Genes: 1105118.3.1536_38.peg
   MetaNetX MNXR5347

5. L-ribulose-phosphate 4-epimerase (RBP4E), EC 5.1.3.4
   L-Ribulose 5-phosphate ⇌ D-xylulose 5-phosphate(2-)  (cytosol)
   Genes: CN59_RS10955
   MetaNetX MNXR4588

6. xylose isomerase (XYLI1), EC 5.3.1.5
   aldehydo-D-xylose ⇌ D-xylulose  (cytosol)
   MetaNetX MNXR93714